Pentose and glucuronate interconversions in an organism or community that the file does not name
Subsystem of SRR9274793.asm1 (Gibbons-Lab/2021_microbiome_course_data), a genome-scale metabolic model of an organism or community that the file does not name. It holds 6 reactions and 3 genes.
The model file names no subsystems; reactions are grouped by the subsystem or pathway that their identifiers have in BiGG, VMH, KEGG or MetaCyc, so a group may be only a fragment of its pathway.

1. Alpha-N-arabinofuranosidase
   Alpha-L-Arabinan (3 subunits) + 2 H2O → 3 L-Arabinose  (extracellular space)
   Genes: k141_151_78
   MetaNetX MNXR95166

2. D-arabinitol transport in via proton symporter
   D-Arabitol [extracellular space] + H+ [extracellular space] → D-Arabitol [cytosol] + H+ [cytosol]
   Genes: k141_151_39
   MetaNetX MNXR95189

3. D-arabitol dehydrogenase, EC 1.1.1.11
   D-Arabitol + NAD+ ⇌ H+ + NADH + D-Xylulose  (cytosol)
   Rhea 17921, 17922; KEGG R05604; MetaNetX MNXR95188

4. Arabinose reductase, EC 1.1.1.2, 1.1.1.21
   L-Arabinose + H+ + NADPH → L Arabinitol + NADP+  (cytosol)
   Genes: k141_177_38
   MetaNetX MNXR95911

5. Ribitol transport in via proton symporter
   H+ [extracellular space] + Ribitol [extracellular space] → H+ [cytosol] + Ribitol [cytosol]
   Genes: k141_151_39
   MetaNetX MNXR104121

6. Ribitol dehydrogenase, EC 1.1.1.56
   NAD+ + Ribitol ⇌ H+ + NADH + D-Ribulose  (cytosol)
   Rhea 20053, 20054; KEGG R01895; MetaNetX MNXR103437

Genes: k141_151_78, k141_151_39, k141_177_38